One subsystem of 1262911.0 (lanl/friendlyNets), a genome-scale metabolic model of Oscillibacter sp. CAG:241: 4 reactions and 2 genes.
The model file names no subsystems; reactions are grouped by the subsystem or pathway that their identifiers have in BiGG, VMH, KEGG or MetaCyc, so a group may be only a fragment of its pathway.

reaction | equation | compartment | EC | gene rule | PMID
ATP:pyridoxal 5'-phosphotransferase | Pyridoxal + ATP → Pyridoxal phosphate + ADP + H+ | cytosol | 2.7.1.35 | CDB26050.1 | -
ATP:pyridoxine 5'-phosphotransferase | Pyridoxol + ATP → Pyridoxine phosphate + ADP + H+ | cytosol | 2.7.1.-, 2.7.1.35 | CDB26050.1 | -
ATP:pyridoxal 5'-phosphotransferase | PM + ATP → Pyridoxamine phosphate + ADP + H+ | cytosol | 2.7.1.35 | CDB26050.1 | -
O-Phospho-4-hydroxy-L-threonine:2-oxoglutarate aminotransferase | 4-(Phosphonooxy)-threonine + 2-Oxoglutarate ⇌ 2-Oxo-3-hydroxy-4-phosphobutanoate + L-Glutamate | cytosol | 2.6.1.52 | CDB25192.1 | -

Genes: CDB26050.1, CDB25192.1

Subsystem: Vitamin B6 metabolism